A KEGG organism pathway
Organism: Actinosynnema pretiosum (Prokaryotes > Bacteria > Actinomycetota > Actinosynnema) (part 6 of 8)
Projected from a reference pathway through KEGG orthologs, so not all of it need apply to this organism.

Further reactions
* Ubiquinone + NADH + H+ => Ubiquinol + NAD+. Ubiquinone + NADH + H+ + 4 H+ <=> Ubiquinol + NAD+ + 4 H+ (R11945, EC 7.1.1.2). Catalysed by NADH-quinone oxidoreductase subunit A: CNX65_32935; NADH-quinone oxidoreductase subunit B: CNX65_32820, CNX65_32930; NADH-quinone oxidoreductase subunit C: CNX65_32815, CNX65_32925; NADH-quinone oxidoreductase subunit D: CNX65_01645, CNX65_32920; NADH-quinone oxidoreductase subunit E: CNX65_32915; NADH-quinone oxidoreductase subunit F: CNX65_32910; NADH-quinone oxidoreductase subunit G: CNX65_32905; NADH-quinone oxidoreductase subunit H: CNX65_32900; NADH-quinone oxidoreductase subunit I: CNX65_32810, CNX65_32895; NADH-quinone oxidoreductase subunit J: CNX65_32890; NADH-quinone oxidoreductase subunit K: CNX65_32885; NADH-quinone oxidoreductase subunit L: CNX65_32880; NADH-quinone oxidoreductase subunit M: CNX65_32875; NADH-quinone oxidoreductase subunit N: CNX65_32870.
* D-Ribose 5-phosphate <=> 5-Phospho-alpha-D-ribose 1-diphosphate. ATP + D-Ribose 5-phosphate <=> AMP + 5-Phospho-alpha-D-ribose 1-diphosphate (R01049, EC 2.7.6.1). Catalysed by ribose-phosphate pyrophosphokinase: CNX65_03255, CNX65_09405.
* Plastoquinol + Oxidized plastocyanin => Plastoquinone + Reduced plastocyanin. Plastoquinol + 2 Oxidized plastocyanin + 2 H+ <=> Plastoquinone + 2 Reduced plastocyanin + 4 H+ (R03817, EC 7.1.1.6). Catalysed by cytochrome b6-f complex iron-sulfur subunit: CNX65_25905.
* D-Ribose 5-phosphate + D-Glyceraldehyde 3-phosphate + L-Glutamine <=> Pyridoxal phosphate. D-Ribose 5-phosphate + D-Glyceraldehyde 3-phosphate + L-Glutamine <=> Pyridoxal phosphate + L-Glutamate + 3 H2O + Orthophosphate (R10089, EC 4.3.3.6). Catalysed by pyridoxal 5'-phosphate synthase pdxS subunit: CNX65_10745; pyridoxal 5'-phosphate synthase pdxT subunit: CNX65_10750.
* 2-Oxoadipate <=> Glutaryl-CoA. 2-Oxoadipate + CoA + NAD+ <=> Glutaryl-CoA + CO2 + NADH + H+ (R01933, EC 1.2.1.-). Catalysed by dihydrolipoyl dehydrogenase: lpdA.
* 6-Deoxy-6-sulfo-D-fructose <=> 6-Deoxy-6-sulfo-D-fructose 1-phosphate. ATP + 6-Deoxy-6-sulfo-D-fructose <=> ADP + 6-Deoxy-6-sulfo-D-fructose 1-phosphate (R10970, EC 2.7.1.184). Catalysed by sulfofructose kinase: CNX65_34245.
* Malonyl-[acyl-carrier protein] + Hexadecanoyl-[acp] <=> 3-Oxostearoyl-[acp]. Hexadecanoyl-[acp] + Malonyl-[acyl-carrier protein] <=> 3-Oxostearoyl-[acp] + Acyl-carrier protein + CO2 (R07762, EC 2.3.1.179). Catalysed by 3-oxoacyl-[acyl-carrier-protein] synthase II: CNX65_06550.
* 3-Oxostearoyl-[acp] <=> (3R)-3-Hydroxyoctadecanoyl-[acyl-carrier protein]. 3-Oxostearoyl-[acp] + NADPH + H+ <=> (3R)-3-Hydroxyoctadecanoyl-[acyl-carrier protein] + NADP+ (R07763, EC 1.1.1.100). Catalysed by 3-oxoacyl-[acyl-carrier protein] reductase: CNX65_07980, CNX65_12195, CNX65_14705, CNX65_15985, CNX65_20595, CNX65_23245, CNX65_28660, CNX65_34470.
* Retinol <=> Retinal. Retinol + NAD+ <=> Retinal + NADH + H+ (R02124, EC 1.1.1.1). Catalysed by alcohol dehydrogenase, propanol-preferring: CNX65_09515, CNX65_16000.
* CoA <=> Acyl-carrier protein. CoA + Apo-[acyl-carrier protein] <=> Adenosine 3',5'-bisphosphate + Acyl-carrier protein (R01625, EC 2.7.8.7). Catalysed by enterobactin synthetase component D / holo-[acyl-carrier protein] synthase: CNX65_26320.
* Malonyl-CoA <=> 3-Hydroxyhexadeca-4,6,8,10,12,14-hexaenoyl-[acp]. 8 Malonyl-CoA + 7 NADPH + 7 H+ + Acyl-carrier protein <=> 3-Hydroxyhexadeca-4,6,8,10,12,14-hexaenoyl-[acp] + 8 CoA + 8 CO2 + 6 H2O + 7 NADP+ (R11435). Catalysed by enediyne polyketide synthase: CNX65_20450.
* Acetoacetyl-CoA <=> Acetoacetate. ATP + Acetoacetate + CoA <=> AMP + Diphosphate + Acetoacetyl-CoA (R01357, EC 6.2.1.16). Catalysed by acetoacetyl-CoA synthetase: CNX65_00765.
* Acetoacetyl-CoA <=> (S)-3-Hydroxybutanoyl-CoA. (S)-3-Hydroxybutanoyl-CoA + NADP+ <=> Acetoacetyl-CoA + NADPH + H+ (R01976, EC 1.1.1.157). Catalysed by 3-hydroxybutyryl-CoA dehydrogenase: CNX65_03030, CNX65_10595.
* (S)-3-Hydroxybutanoyl-CoA <=> (R)-3-Hydroxybutanoyl-CoA (R03276, EC 5.1.2.3). Catalysed by 3-hydroxyacyl-CoA dehydrogenase / enoyl-CoA hydratase / 3-hydroxybutyryl-CoA epimerase: CNX65_21880, CNX65_27770.
* 3-Oxopropanoate <=> beta-Alanine. beta-Alanine + 2-Oxoglutarate <=> 3-Oxopropanoate + L-Glutamate (R00908, EC 2.6.1.19). Catalysed by 4-aminobutyrate aminotransferase: CNX65_10725, CNX65_15630.
* Methylmalonate <=> (R)-Methylmalonyl-CoA. Methylmalonate + CoA + ATP <=> (R)-Methylmalonyl-CoA + AMP + Diphosphate (R03383, EC 6.2.1.-). Catalysed by malonyl-CoA/methylmalonyl-CoA synthetase: CNX65_32150.
* Propanoyl-CoA <=> 2-Methylacetoacetyl-CoA. Propanoyl-CoA + Acetyl-CoA <=> CoA + 2-Methylacetoacetyl-CoA (R00927, EC 2.3.1.16). Catalysed by acetyl-CoA acyltransferase: CNX65_07670.
* Propanoyl-CoA <=> Enzyme N6-(S-propyldihydrolipoyl)lysine. Propanoyl-CoA + Enzyme N6-(dihydrolipoyl)lysine <=> CoA + Enzyme N6-(S-propyldihydrolipoyl)lysine (R10998, EC 2.3.1.168). Catalysed by 2-oxoisovalerate dehydrogenase E2 component (dihydrolipoyl transacylase): CNX65_24680, CNX65_34500.
* 2,5-Dichloro-4-oxohex-2-enedioate <=> 2,5-Dichloro-carboxymethylenebut-2-en-4-olide. 2,5-Dichloro-carboxymethylenebut-2-en-4-olide + H2O <=> 2,5-Dichloro-4-oxohex-2-enedioate (R06835, EC 3.1.1.45). Catalysed by carboxymethylenebutenolidase: CNX65_00745.
* L-Glutamate <=> L-Glutamine. L-Glutamine + H2O <=> L-Glutamate + Ammonia (R00256, EC 3.5.1.2, 6.3.5.5). Catalysed by carbamoyl-phosphate synthase large subunit: carB; carbamoyl-phosphate synthase small subunit: CNX65_26095; phosphoribosylformylglycinamidine synthase subunit PurQ / glutaminase: CNX65_33995.
* L-Glutamate <=> D-Glutamate (R00260, EC 5.1.1.3). Catalysed by glutamate racemase: CNX65_05100.
* 2-Oxoglutarate <=> L-Glutamate. 2 L-Glutamate + NADP+ <=> L-Glutamine + 2-Oxoglutarate + NADPH + H+ (R00114, EC 1.4.1.13). Catalysed by glutamate synthase (NADPH) large chain: CNX65_27905; glutamate synthase (NADPH) small chain: gltD.
* L-Glutamate <=> (S)-1-Pyrroline-5-carboxylate. (S)-1-Pyrroline-5-carboxylate + NAD+ + 2 H2O <=> L-Glutamate + NADH + H+ (R00707, EC 1.2.1.88). Catalysed by 1-pyrroline-5-carboxylate dehydrogenase: pruA, CNX65_15635.
* 2-Oxoglutarate <=> L-Glutamate. L-Glutamate + NAD+ + H2O <=> 2-Oxoglutarate + Ammonia + NADH + H+ (R00243, EC 1.4.1.2). Catalysed by glutamate dehydrogenase: CNX65_05630.
* Glycine + 2-Oxoglutarate <=> Glyoxylate + L-Glutamate. Glycine + H2O + Oxygen <=> Glyoxylate + Ammonia + Hydrogen peroxide (R00366, EC 1.4.3.3). Catalysed by D-amino-acid oxidase: CNX65_20930.
* (4R)-4-Hydroxy-2-oxoglutarate <=> L-erythro-4-Hydroxyglutamate. L-erythro-4-Hydroxyglutamate + 2-Oxoglutarate <=> (4R)-4-Hydroxy-2-oxoglutarate + L-Glutamate (R05052, EC 2.6.1.1). Catalysed by aspartate aminotransferase: CNX65_13630, CNX65_32605.
* L-erythro-4-Hydroxyglutamate <=> L-1-Pyrroline-3-hydroxy-5-carboxylate. L-1-Pyrroline-3-hydroxy-5-carboxylate + NAD+ + 2 H2O <=> L-erythro-4-Hydroxyglutamate + NADH + H+ (R04444, EC 1.2.1.88). Catalysed by 1-pyrroline-5-carboxylate dehydrogenase: pruA, CNX65_15635.
* L-erythro-4-Hydroxyglutamate <=> L-1-Pyrroline-3-hydroxy-5-carboxylate. L-1-Pyrroline-3-hydroxy-5-carboxylate + NADP+ + 2 H2O <=> L-erythro-4-Hydroxyglutamate + NADPH + H+ (R04445, EC 1.2.1.88). Catalysed by 1-pyrroline-5-carboxylate dehydrogenase: pruA, CNX65_15635.
* L-erythro-4-Hydroxyglutamate <=> L-4-Hydroxyglutamate semialdehyde. L-erythro-4-Hydroxyglutamate + NADH + H+ <=> L-4-Hydroxyglutamate semialdehyde + NAD+ + H2O (R05051, EC 1.2.1.88). Catalysed by 1-pyrroline-5-carboxylate dehydrogenase: pruA, CNX65_15635.
* Glyoxylate <=> Glycolate. Glycolate + Acceptor <=> Glyoxylate + Reduced acceptor (R00476, EC 1.1.99.14). Catalysed by glycolate dehydrogenase FAD-linked subunit: CNX65_12340, CNX65_21570, CNX65_34230.
* Glycine <=> L-2-Amino-3-oxobutanoic acid. Acetyl-CoA + Glycine <=> CoA + L-2-Amino-3-oxobutanoic acid (R00371, EC 2.3.1.29). Catalysed by glycine C-acetyltransferase: CNX65_15760, CNX65_34905.
* Glycine <=> L-Threonine. L-Threonine <=> Glycine + Acetaldehyde (R00751, EC 4.1.2.48). Catalysed by threonine aldolase: CNX65_22400, CNX65_34080.
* L-Threonine <=> L-2-Amino-3-oxobutanoic acid. L-Threonine + NAD+ <=> L-2-Amino-3-oxobutanoic acid + NADH + H+ (R01465, EC 1.1.1.103). Catalysed by threonine 3-dehydrogenase: CNX65_34900.
* (S)-Lactate <=> Acetate. (S)-Lactate + Oxygen <=> Acetate + CO2 + H2O (R00319, EC 1.13.12.4). Catalysed by lactate 2-monooxygenase: CNX65_05400.
* Acetate <=> Acetyl adenylate. ATP + Acetate <=> Diphosphate + Acetyl adenylate (R00316, EC 6.2.1.1). Catalysed by acetyl-CoA synthetase: acs, CNX65_11580.
* Acetyl adenylate <=> Acetyl-CoA. Acetyl adenylate + CoA <=> AMP + Acetyl-CoA (R00236, EC 6.2.1.1). Catalysed by acetyl-CoA synthetase: acs, CNX65_11580.
* Acetaldehyde <=> Acetate. Acetaldehyde + NADP+ + H2O <=> Acetate + NADPH + H+ (R00711, EC 1.2.1.-). Catalysed by aldehyde dehydrogenase: CNX65_05475.
* Acetyl phosphate <=> Acetate. Acetyl phosphate + H2O <=> Acetate + Orthophosphate (R00317, EC 3.6.1.7). Catalysed by acylphosphatase: CNX65_29245.
* Pyruvate <=> Acetyl-CoA. Acetyl-CoA + Formate <=> CoA + Pyruvate (R00212, EC 2.3.1.54). Catalysed by formate C-acetyltransferase: CNX65_12290.
* Pyruvate <=> L-Cysteine. L-Cysteine + H2O <=> Hydrogen sulfide + Pyruvate + Ammonia (R00782, EC 4.4.1.1, 4.4.1.13). Catalysed by cystathionine gamma-lyase: CNX65_29490; cysteine-S-conjugate beta-lyase: CNX65_14940.
* L-Cystine <=> Thiocysteine. L-Cystine + H2O <=> Pyruvate + Ammonia + Thiocysteine (R02408, EC 4.4.1.1, 4.4.1.13). Catalysed by cystathionine gamma-lyase: CNX65_29490; cysteine-S-conjugate beta-lyase: CNX65_14940.
* L-Cysteate <=> 3-Sulfopyruvate. L-Cysteate + 2-Oxoglutarate <=> 3-Sulfopyruvate + L-Glutamate (R02433, EC 2.6.1.1). Catalysed by aspartate aminotransferase: CNX65_13630, CNX65_32605.
* D-Alanine <=> D-Alanyl-D-alanine. ATP + 2 D-Alanine <=> ADP + Orthophosphate + D-Alanyl-D-alanine (R01150, EC 6.3.2.4). Catalysed by D-alanine-D-alanine ligase: CNX65_21330, CNX65_29425, CNX65_35040.
* Pyruvate <=> Mercaptopyruvate. Mercaptopyruvate + Thioredoxin <=> Hydrogen sulfide + Pyruvate + Thioredoxin disulfide (R03105, EC 2.8.1.2). Catalysed by thiosulfate/3-mercaptopyruvate sulfurtransferase: CNX65_07280, CNX65_21565, CNX65_33770.
* Pyruvate <=> Acetate. Pyruvate + Ubiquinone + H2O <=> Acetate + Ubiquinol + CO2 (R03145, EC 1.2.5.1). Catalysed by pyruvate dehydrogenase (quinone): CNX65_17110.
* 3-Sulfinylpyruvate <=> 3-Sulfino-L-alanine. 3-Sulfino-L-alanine + 2-Oxoglutarate <=> 3-Sulfinylpyruvate + L-Glutamate (R02619, EC 2.6.1.1). Catalysed by aspartate aminotransferase: CNX65_13630, CNX65_32605.
* L-Cysteine + [Enzyme]-cysteine <=> [Enzyme]-S-sulfanylcysteine. [Enzyme]-cysteine + L-Cysteine <=> [Enzyme]-S-sulfanylcysteine + L-Alanine (R07460, EC 2.8.1.7). Catalysed by cysteine desulfurase: CNX65_29760.
* Mercaptopyruvate <=> L-Cysteine. L-Cysteine + 2-Oxoglutarate <=> Mercaptopyruvate + Glutamate (R00896, EC 2.6.1.1). Catalysed by aspartate aminotransferase: CNX65_13630, CNX65_32605.
* Phosphoenolpyruvate <=> Pyruvate. Nucleoside triphosphate + Pyruvate <=> NDP + Phosphoenolpyruvate (R02320, EC 2.7.1.40). Catalysed by pyruvate kinase: pyk.
* Phosphoenolpyruvate <=> Enolpyruvoyl-2-diphospho-5'-guanosine. Phosphoenolpyruvate + GTP <=> Enolpyruvoyl-2-diphospho-5'-guanosine + Diphosphate (R12646, EC 2.7.7.105). Catalysed by 2-phospho-L-lactate/phosphoenolpyruvate guanylyltransferase: cofC.
* Enolpyruvoyl-2-diphospho-5'-guanosine <=> Dehydro coenzyme F420-0. Enolpyruvoyl-2-diphospho-5'-guanosine + 7,8-Didemethyl-8-hydroxy-5-deazariboflavin <=> GMP + Dehydro coenzyme F420-0 (R12648, EC 2.7.8.28). Catalysed by LPPG:FO 2-phospho-L-lactate transferase: CNX65_31165.
* Dehydro coenzyme F420-0 <=> Coenzyme F420-0. Coenzyme F420-0 + FMN <=> Dehydro coenzyme F420-0 + Reduced FMN (R12720, EC 1.3.8.17). Catalysed by dehydro coenzyme F420 reductase / coenzyme F420-0:L-glutamate ligase / coenzyme F420-1:gamma-L-glutamate ligase: CNX65_31170.
* Oxaloacetate <=> L-Aspartate. L-Aspartate + H2O + Oxygen <=> Oxaloacetate + Ammonia + Hydrogen peroxide (R00357, EC 1.4.3.16). Catalysed by L-aspartate oxidase: CNX65_28085.
* 2-Oxoglutarate <=> Succinyl-CoA. 2-Oxoglutarate + CoA + NAD+ <=> Succinyl-CoA + CO2 + NADH + H+ (R08549, EC 1.2.1.105). Catalysed by dihydrolipoyl dehydrogenase: lpdA; multifunctional 2-oxoglutarate metabolism enzyme: CNX65_30790.
* D-Glutamate <=> D-Glutamine. D-Glutamine + H2O <=> D-Glutamate + Ammonia (R01579, EC 3.5.1.2). Catalysed by phosphoribosylformylglycinamidine synthase subunit PurQ / glutaminase: CNX65_33995.
* trans,trans-Farnesyl diphosphate <=> (1E,4S,5E,7R)-Germacra-1(10),5-dien-11-ol. trans,trans-Farnesyl diphosphate + H2O <=> (1E,4S,5E,7R)-Germacra-1(10),5-dien-11-ol + Diphosphate (R07647, EC 4.2.3.22). Catalysed by germacradienol/geosmin synthase: CNX65_04920.
* 5'-Methylthioadenosine <=> 5'-S-Methyl-5'-thioinosine. 5'-Methylthioadenosine + H2O <=> 5'-S-Methyl-5'-thioinosine + Ammonia (R09660, EC 3.5.4.31). Catalysed by 5-methylthioadenosine/S-adenosylhomocysteine deaminase: CNX65_14640, CNX65_15480, CNX65_23550, CNX65_34710.
* 2-Methylpropanoyl-CoA <=> 2-Methylprop-2-enoyl-CoA. 2-Methylpropanoyl-CoA + Acceptor <=> 2-Methylprop-2-enoyl-CoA + Reduced acceptor (R02661, EC 1.3.8.5, 1.3.8.7). Catalysed by acyl-CoA dehydrogenase: CNX65_05255, CNX65_07800, CNX65_16675, CNX65_17570, CNX65_22755, CNX65_23385; short-chain 2-methylacyl-CoA dehydrogenase: CNX65_30660.
* 2-Methylprop-2-enoyl-CoA <=> (S)-3-Hydroxyisobutyryl-CoA. 2-Methylprop-2-enoyl-CoA + H2O <=> (S)-3-Hydroxyisobutyryl-CoA (R04224, EC 4.2.1.17). Catalysed by enoyl-CoA hydratase: CNX65_29855, CNX65_32840; 3-hydroxyacyl-CoA dehydrogenase / enoyl-CoA hydratase / 3-hydroxybutyryl-CoA epimerase: CNX65_21880, CNX65_27770.
* (S)-3-Hydroxyisobutyrate <=> (S)-Methylmalonate semialdehyde. (S)-3-Hydroxyisobutyrate + NAD+ <=> (S)-Methylmalonate semialdehyde + NADH + H+ (R05066, EC 1.1.1.31). Catalysed by 3-hydroxyisobutyrate dehydrogenase: CNX65_19025.
* (S)-Methylmalonate semialdehyde <=> Propanoyl-CoA. (S)-Methylmalonate semialdehyde + CoA + NAD+ <=> Propanoyl-CoA + CO2 + NADH + H+ (R00935, EC 1.2.1.27). Catalysed by malonate-semialdehyde dehydrogenase (acetylating) / methylmalonate-semialdehyde dehydrogenase: mmsA.
* 2-Methylpropanoyl-CoA <=> [Dihydrolipoyllysine-residue (2-methylpropanoyl)transferase] S-(2-methylpropanoyl)dihydrolipoyllysine. 2-Methylpropanoyl-CoA + Enzyme N6-(dihydrolipoyl)lysine <=> CoA + [Dihydrolipoyllysine-residue (2-methylpropanoyl)transferase] S-(2-methylpropanoyl)dihydrolipoyllysine (R02662, EC 2.3.1.168). Catalysed by 2-oxoisovalerate dehydrogenase E2 component (dihydrolipoyl transacylase): CNX65_24680, CNX65_34500.
* D-Phenylalanine <=> Phenylpyruvate. D-Phenylalanine + H2O + Quinone <=> Phenylpyruvate + Ammonia + Hydroquinone (R01374, EC 1.4.5.1). Catalysed by D-amino-acid dehydrogenase: CNX65_18200.
* Phenylpyruvate <=> 2-Hydroxyphenylacetate. Phenylpyruvate + Oxygen <=> 2-Hydroxyphenylacetate + CO2 (R01372, EC 1.13.11.27). Catalysed by 4-hydroxyphenylpyruvate dioxygenase: hppD.
* 2-Phenylacetamide <=> Phenylacetic acid. 2-Phenylacetamide + H2O <=> Phenylacetic acid + Ammonia (R02540, EC 3.5.1.4). Catalysed by amidase: CNX65_17400.
* Maleylpyruvate <=> 3-Fumarylpyruvate (R03868, EC 5.2.1.4). Catalysed by maleylpyruvate isomerase: CNX65_07220, CNX65_27320.
* L-Phenylalanine <=> 2-Phenylacetamide. L-Phenylalanine + Oxygen <=> 2-Phenylacetamide + CO2 (R00698, EC 1.11.1.21). Catalysed by catalase-peroxidase: katG (CNX65_21000).
* L-Phenylalanine <=> Phenethylamine. L-Phenylalanine <=> Phenethylamine + CO2 (R00699, EC 4.1.1.28). Catalysed by aromatic-L-amino-acid/L-tryptophan decarboxylase: CNX65_27860.
* (S)-4-Hydroxymandelate <=> 4-Hydroxyphenylglyoxylate. (S)-4-Hydroxymandelate + Oxygen <=> 4-Hydroxyphenylglyoxylate + Hydrogen peroxide (R06633, EC 1.1.3.46). Catalysed by 4-hydroxymandelate oxidase: CNX65_20200.
* 4-Hydroxyphenylacetate <=> 3,4-Dihydroxyphenylacetate. 4-Hydroxyphenylacetate + Oxygen + NADH + H+ <=> 3,4-Dihydroxyphenylacetate + NAD+ + H2O (R02698, EC 1.14.14.9). Catalysed by 4-hydroxyphenylacetate 3-monooxygenase: CNX65_18395.
* Mandelonitrile <=> Prunasin. Prunasin + H2O <=> Mandelonitrile + D-Glucose (R02558, EC 3.2.1.21). Catalysed by beta-glucosidase: CNX65_11070, CNX65_22935, CNX65_24095, CNX65_24475; beta-glucosidase: CNX65_00175, CNX65_08405, CNX65_08915.
* Prunasin <=> Amygdalin. Prunasin + D-Glucose <=> Amygdalin + H2O (R02985, EC 3.2.1.21). Catalysed by beta-glucosidase: CNX65_11070, CNX65_22935, CNX65_24095, CNX65_24475; beta-glucosidase: CNX65_00175, CNX65_08405, CNX65_08915.
* Isoquercitrin <=> Rutin. Rutin + H2O <=> Isoquercitrin + beta-L-Rhamnose (R13063, EC 3.2.1.40). Catalysed by alpha-L-rhamnosidase: CNX65_10470.
* Quercetin <=> Isoquercitrin. Isoquercitrin + H2O <=> Quercetin + beta-D-Glucose (R13065, EC 3.2.1.21). Catalysed by beta-glucosidase: CNX65_11070, CNX65_22935, CNX65_24095, CNX65_24475; beta-glucosidase: CNX65_00175, CNX65_08405, CNX65_08915.
* Feruloyl-CoA <=> 4-Hydroxy-3-methoxyphenyl-beta-hydroxypropanoyl-CoA. Feruloyl-CoA + H2O <=> 4-Hydroxy-3-methoxyphenyl-beta-hydroxypropanoyl-CoA (R05772, EC 4.1.2.61). Catalysed by feruloyl-CoA hydratase/lyase: CNX65_20610.
* 4-Hydroxy-3-methoxyphenyl-beta-hydroxypropanoyl-CoA <=> 4-Hydroxy-3-methoxy-benzaldehyde. 4-Hydroxy-3-methoxyphenyl-beta-hydroxypropanoyl-CoA <=> 4-Hydroxy-3-methoxy-benzaldehyde + Acetyl-CoA (R05773, EC 4.1.2.61). Catalysed by feruloyl-CoA hydratase/lyase: CNX65_20610.
* 4-Coumaryl alcohol <=> p-Hydroxyphenyl lignin (R04007, EC 1.11.1.21). Catalysed by catalase-peroxidase: katG.
* Coniferyl alcohol <=> Guaiacyl lignin (R02596, EC 1.11.1.21). Catalysed by catalase-peroxidase: katG.
* Sinapyl alcohol <=> Syringyl lignin (R03919, EC 1.11.1.21). Catalysed by catalase-peroxidase: katG.
* Itaconate <=> Itaconyl-CoA. ATP + Itaconate + CoA <=> ADP + Orthophosphate + Itaconyl-CoA (R02404, EC 6.2.1.5). Catalysed by succinyl-CoA synthetase alpha subunit: CNX65_31935; succinyl-CoA synthetase beta subunit: CNX65_31940.
* 2-Deoxy-5-keto-D-gluconic acid 6-phosphate <=> 2-Deoxy-5-keto-D-gluconic acid. 2-Deoxy-5-keto-D-gluconic acid + ATP <=> 2-Deoxy-5-keto-D-gluconic acid 6-phosphate + ADP (R05661, EC 2.7.1.92). Catalysed by 5-dehydro-2-deoxygluconokinase: iolC (CNX65_33855).
* D-Fructose 6-phosphate <=> D-Fructose 1,6-bisphosphate. Diphosphate + D-Fructose 6-phosphate <=> Orthophosphate + D-Fructose 1,6-bisphosphate (R00764, EC 2.7.1.90). Catalysed by ATP-dependent phosphofructokinase / diphosphate-dependent phosphofructokinase: CNX65_06910.
* D-Ribulose 5-phosphate <=> D-Ribulose. ATP + D-Ribulose <=> ADP + D-Ribulose 5-phosphate (R01526, EC 2.7.1.16). Catalysed by L-ribulokinase: araB (CNX65_09300).
* GTP <=> Guanosine 3'-diphosphate 5'-triphosphate. ATP + GTP <=> AMP + Guanosine 3'-diphosphate 5'-triphosphate (R00429, EC 2.7.6.5). Catalysed by GTP diphosphokinase / guanosine-3',5'-bis(diphosphate) 3'-diphosphatase: CNX65_08480; GTP pyrophosphokinase: CNX65_11545.
* Guanosine 3'-diphosphate 5'-triphosphate <=> Guanosine 3',5'-bis(diphosphate). Guanosine 3'-diphosphate 5'-triphosphate + H2O <=> Guanosine 3',5'-bis(diphosphate) + Orthophosphate (R03409, EC 3.6.1.11, 3.6.1.40). Catalysed by exopolyphosphatase / guanosine-5'-triphosphate,3'-diphosphate pyrophosphatase: CNX65_03370, CNX65_25320, CNX65_33265.
* Guanosine 3',5'-bis(diphosphate) <=> GDP. Guanosine 3',5'-bis(diphosphate) + H2O <=> GDP + Diphosphate (R00336, EC 3.1.7.2). Catalysed by GTP diphosphokinase / guanosine-3',5'-bis(diphosphate) 3'-diphosphatase: CNX65_08480.
* GDP <=> GTP. GTP + Pyruvate <=> GDP + Phosphoenolpyruvate (R00430, EC 2.7.1.40). Catalysed by pyruvate kinase: pyk.
* GTP <=> 3',5'-Cyclic GMP. GTP <=> 3',5'-Cyclic GMP + Diphosphate (R00434, EC 4.6.1.1). Catalysed by adenylate cyclase: CNX65_33680.
* Guanine <=> GMP. GMP + Diphosphate <=> Guanine + 5-Phospho-alpha-D-ribose 1-diphosphate (R01229, EC 2.4.2.8). Catalysed by hypoxanthine phosphoribosyltransferase: hpt (CNX65_01600).
* Xanthine <=> Xanthosine 5'-phosphate. Xanthosine 5'-phosphate + Diphosphate <=> Xanthine + 5-Phospho-alpha-D-ribose 1-diphosphate (R02142, EC 2.4.2.8). Catalysed by hypoxanthine phosphoribosyltransferase: hpt.
* Xanthosine 5'-phosphate <=> Xanthosine. Xanthosine 5'-phosphate + H2O <=> Xanthosine + Orthophosphate (R02719, EC 3.1.3.5). Catalysed by 5'-nucleotidase: CNX65_00720; 5'-nucleotidase: CNX65_02400; 5'/3'-nucleotidase: CNX65_24375.
* Xanthosine <=> Xanthine. Xanthosine + Orthophosphate <=> Xanthine + alpha-D-Ribose 1-phosphate (R02297, EC 2.4.2.1). Catalysed by purine-nucleoside phosphorylase: CNX65_31515.
* dGTP <=> dGMP. dGTP + H2O <=> dGMP + Diphosphate (R01855, EC 3.6.1.-). Catalysed by XTP/dITP diphosphohydrolase: rdgB (CNX65_05130).
* dGTP <=> Deoxyguanosine. dGTP + H2O <=> Deoxyguanosine + Triphosphate (R01856, EC 3.1.5.1). Catalysed by dGTPase: CNX65_06335, CNX65_25560.
* Deoxyguanosine <=> dGMP. dGMP + H2O <=> Deoxyguanosine + Orthophosphate (R01968, EC 3.1.3.5). Catalysed by 5'-nucleotidase: CNX65_00720; 5'-nucleotidase: CNX65_02400; 5'/3'-nucleotidase: CNX65_24375.
* Deoxyguanosine <=> Guanine. Deoxyguanosine + Orthophosphate <=> Guanine + 2-Deoxy-D-ribose 1-phosphate (R01969, EC 2.4.2.1). Catalysed by purine-nucleoside phosphorylase: CNX65_31515.
* Tetrahydrofolate <=> 10-Formyltetrahydrofolate. 10-Formyltetrahydrofolate + H2O <=> Formate + Tetrahydrofolate (R00944, EC 3.5.1.10). Catalysed by formyltetrahydrofolate deformylase: purU (CNX65_33350).
* Folinic acid <=> 5,10-Methenyltetrahydrofolate. ATP + Folinic acid + H+ <=> ADP + Orthophosphate + 5,10-Methenyltetrahydrofolate (R02301, EC 6.3.3.2). Catalysed by 5-formyltetrahydrofolate cyclo-ligase: CNX65_03110.
* Tetrahydrofolate <=> 10-Formyltetrahydrofolate. L-Methionyl-tRNA + 10-Formyltetrahydrofolate <=> Tetrahydrofolate + N-Formylmethionyl-tRNA (R03940, EC 2.1.2.9). Catalysed by methionyl-tRNA formyltransferase: CNX65_05510, CNX65_26000.
* Tetrahydrofolate <=> 5,10-Methenyltetrahydrofolate. 5'-Phosphoribosylglycinamide + 5,10-Methenyltetrahydrofolate + H2O <=> 5'-Phosphoribosyl-N-formylglycinamide + Tetrahydrofolate (R04326, EC 2.1.2.2). Catalysed by phosphoribosylglycinamide formyltransferase 1: CNX65_31920.
* L-Methionine <=> Methanethiol. O-Acetyl-L-homoserine + Methanethiol <=> L-Methionine + Acetate (R00651, EC 2.5.1.49). Catalysed by O-acetylhomoserine (thiol)-lyase: CNX65_20110, CNX65_30720.
* Thiosulfate <=> Sulfite. Thiosulfate + Cyanide ion <=> Sulfite + Thiocyanate (R01931, EC 2.8.1.1). Catalysed by thiosulfate/3-mercaptopyruvate sulfurtransferase: CNX65_07280, CNX65_21565, CNX65_33770.
* Adenylyl sulfate <=> P1,P4-Bis(5'-adenosyl)tetraphosphate. Adenylyl sulfate + ATP <=> Sulfate + P1,P4-Bis(5'-adenosyl)tetraphosphate (R01618, EC 2.7.7.53). Catalysed by ATP adenylyltransferase: CNX65_10655.
* Adenosine <=> Adenine. Adenosine + Orthophosphate <=> Adenine + alpha-D-Ribose 1-phosphate (R01561, EC 2.4.2.1). Catalysed by purine-nucleoside phosphorylase: CNX65_31515; purine-nucleoside/S-methyl-5'-thioadenosine phosphorylase / adenosine deaminase: CNX65_28230.
* AMP <=> Adenine. AMP + Diphosphate <=> Adenine + 5-Phospho-alpha-D-ribose 1-diphosphate (R00190, EC 2.4.2.7). Catalysed by adenine phosphoribosyltransferase: CNX65_08475.
* P1,P4-Bis(5'-adenosyl)tetraphosphate <=> ADP. ADP + ATP <=> Orthophosphate + P1,P4-Bis(5'-adenosyl)tetraphosphate (R00126, EC 2.7.7.53). Catalysed by ATP adenylyltransferase: CNX65_10655.
* ATP <=> 3',5'-Cyclic AMP. ATP <=> 3',5'-Cyclic AMP + Diphosphate (R00089, EC 4.6.1.1). Catalysed by adenylate cyclase: CNX65_33680.
* 3',5'-Cyclic AMP <=> AMP. 3',5'-Cyclic AMP + H2O <=> AMP (R00191, EC 3.1.4.53). Catalysed by 3',5'-cyclic-AMP phosphodiesterase: CNX65_17775.
* dATP <=> dADP. dATP + Pyruvate <=> dADP + Phosphoenolpyruvate (R01138, EC 2.7.1.40). Catalysed by pyruvate kinase: pyk.
* dADP <=> dAMP. ATP + dAMP <=> ADP + dADP (R01547, EC 2.7.4.3). Catalysed by adenylate kinase: CNX65_32350.
* dAMP <=> Deoxyadenosine. dAMP + H2O <=> Deoxyadenosine + Orthophosphate (R02088, EC 3.1.3.5). Catalysed by 5'-nucleotidase: CNX65_00720; 5'-nucleotidase: CNX65_02400; 5'/3'-nucleotidase: CNX65_24375.
* Deoxyadenosine <=> Deoxyinosine. Deoxyadenosine + H2O <=> Deoxyinosine + Ammonia (R02556, EC 3.5.4.4). Catalysed by adenosine deaminase: CNX65_31625.
* Deoxyadenosine <=> Adenine. Deoxyadenosine + Orthophosphate <=> Adenine + 2-Deoxy-D-ribose 1-phosphate (R02557, EC 2.4.2.1). Catalysed by purine-nucleoside phosphorylase: CNX65_31515.
* Methanesulfonic acid <=> Sulfite. Methanesulfonic acid + Reduced FMN + Oxygen <=> FMN + Sulfite + H2O + Formaldehyde (R10206, EC 1.14.14.34, 1.14.14.5). Catalysed by FMN reductase: CNX65_01055, CNX65_04360, CNX65_11630, CNX65_18290; alkanesulfonate monooxygenase: CNX65_21595, CNX65_34135.
* Methanethiol <=> Dimethyl sulfide. S-Adenosyl-L-methionine + Methanethiol <=> S-Adenosyl-L-homocysteine + Dimethyl sulfide (R11546, EC 2.1.1.334). Catalysed by methanethiol S-methyltransferase: CNX65_23240.
* Cob(I)yrinate a,c diamide <=> Adenosyl cobyrinate a,c diamide. Cob(I)yrinate a,c diamide + ATP <=> Adenosyl cobyrinate a,c diamide + Triphosphate (R05220, EC 2.5.1.17). Catalysed by cob(I)alamin adenosyltransferase: CNX65_30185; cob(I)alamin adenosyltransferase: cobO.
* 1-(5'-Phosphoribosyl)-5-amino-4-imidazolecarboxamide <=> 5-Amino-4-imidazolecarboxyamide. 1-(5'-Phosphoribosyl)-5-amino-4-imidazolecarboxamide + Diphosphate <=> 5-Amino-4-imidazolecarboxyamide + 5-Phospho-alpha-D-ribose 1-diphosphate (R04378, EC 2.4.2.7). Catalysed by adenine phosphoribosyltransferase: CNX65_08475.
* Hypoxanthine <=> Deoxyinosine. Deoxyinosine + Orthophosphate <=> Hypoxanthine + 2-Deoxy-D-ribose 1-phosphate (R02748, EC 2.4.2.1). Catalysed by purine-nucleoside phosphorylase: CNX65_31515.
* IMP <=> Hypoxanthine. IMP + Diphosphate <=> Hypoxanthine + 5-Phospho-alpha-D-ribose 1-diphosphate (R01132, EC 2.4.2.8). Catalysed by hypoxanthine phosphoribosyltransferase: hpt.
* IMP <=> GMP. IMP + Ammonia + NADP+ <=> GMP + NADPH + H+ (R01134, EC 1.7.1.7). Catalysed by GMP reductase: CNX65_03585.
* Dimethylallyl diphosphate <=> tRNA containing 6-isopentenyladenosine. Dimethylallyl diphosphate + tRNA adenine <=> Diphosphate + tRNA containing 6-isopentenyladenosine (R01122, EC 2.5.1.75). Catalysed by tRNA dimethylallyltransferase: CNX65_07145.
* 3-Methyl-2-oxobutanoic acid <=> [Dihydrolipoyllysine-residue (2-methylpropanoyl)transferase] S-(2-methylpropanoyl)dihydrolipoyllysine. 3-Methyl-2-oxobutanoic acid + Enzyme N6-(lipoyl)lysine <=> [Dihydrolipoyllysine-residue (2-methylpropanoyl)transferase] S-(2-methylpropanoyl)dihydrolipoyllysine + CO2 (R01701, EC 1.2.4.4). Catalysed by 2-oxoisovalerate dehydrogenase E1 component subunit alpha: pdhA; 2-oxoisovalerate dehydrogenase E1 component subunit beta: CNX65_24685, CNX65_34505.
* 2-Oxobutanoate <=> Propanoyl-CoA. 2-Oxobutanoate + CoA <=> Propanoyl-CoA + Formate (R06987, EC 2.3.1.54). Catalysed by formate C-acetyltransferase: CNX65_12290.
* 2-Oxobutanoate <=> 2-(alpha-Hydroxypropyl)thiamine diphosphate. 2-Oxobutanoate + Thiamin diphosphate <=> 2-(alpha-Hydroxypropyl)thiamine diphosphate + CO2 (R10996, EC 1.2.4.4). Catalysed by 2-oxoisovalerate dehydrogenase E1 component subunit alpha: pdhA; 2-oxoisovalerate dehydrogenase E1 component subunit beta: CNX65_24685, CNX65_34505.
* 2-(alpha-Hydroxypropyl)thiamine diphosphate <=> Enzyme N6-(S-propyldihydrolipoyl)lysine. 2-(alpha-Hydroxypropyl)thiamine diphosphate + Enzyme N6-(lipoyl)lysine <=> Enzyme N6-(S-propyldihydrolipoyl)lysine + Thiamin diphosphate (R10997, EC 1.2.4.4). Catalysed by 2-oxoisovalerate dehydrogenase E1 component subunit alpha: pdhA; 2-oxoisovalerate dehydrogenase E1 component subunit beta: CNX65_24685, CNX65_34505.
* (S)-3-Methyl-2-oxopentanoic acid <=> [Dihydrolipoyllysine-residue (2-methylpropanoyl)transferase] S-(2-methylbutanoyl)dihydrolipoyllysine. (S)-3-Methyl-2-oxopentanoic acid + Enzyme N6-(lipoyl)lysine <=> [Dihydrolipoyllysine-residue (2-methylpropanoyl)transferase] S-(2-methylbutanoyl)dihydrolipoyllysine + CO2 (R04225, EC 1.2.4.4). Catalysed by 2-oxoisovalerate dehydrogenase E1 component subunit alpha: pdhA; 2-oxoisovalerate dehydrogenase E1 component subunit beta: CNX65_24685, CNX65_34505.
* (S)-2-Methylbutanoyl-CoA <=> [Dihydrolipoyllysine-residue (2-methylpropanoyl)transferase] S-(2-methylbutanoyl)dihydrolipoyllysine. (S)-2-Methylbutanoyl-CoA + Enzyme N6-(dihydrolipoyl)lysine <=> CoA + [Dihydrolipoyllysine-residue (2-methylpropanoyl)transferase] S-(2-methylbutanoyl)dihydrolipoyllysine (R03174, EC 2.3.1.168). Catalysed by 2-oxoisovalerate dehydrogenase E2 component (dihydrolipoyl transacylase): CNX65_24680, CNX65_34500.
* alpha-D-Glucose <=> D-Fructose (R00878, EC 5.3.1.5). Catalysed by xylose isomerase: CNX65_08960.
* D-Fructose <=> D-Fructose 6-phosphate. ATP + D-Fructose <=> ADP + D-Fructose 6-phosphate (R00760, EC 2.7.1.4). Catalysed by fructokinase: CNX65_02675.
* D-Fructose 1-phosphate <=> Glycerone phosphate. D-Fructose 1-phosphate <=> Glycerone phosphate + D-Glyceraldehyde (R02568, EC 4.1.2.13). Catalysed by fructose-bisphosphate aldolase, class II: CNX65_34180.
* D-Fructose 1-phosphate <=> D-Fructose 1,6-bisphosphate. ATP + D-Fructose 1-phosphate <=> ADP + D-Fructose 1,6-bisphosphate (R13203, EC 2.7.1.56). Catalysed by 1-phosphofructokinase: CNX65_05340, CNX65_24380.
* D-Fructose <=> D-Fructose 1-phosphate. Protein N(pi)-phospho-L-histidine + D-Fructose <=> Protein histidine + D-Fructose 1-phosphate (R03232, EC 2.7.1.202). Catalysed by fructose PTS system EIIA component: CNX65_05345; fructose PTS system EIIBC or EIIC component: CNX65_05350.
* alpha-D-Glucose <=> beta-D-Glucose (R01602, EC 5.1.3.3). Catalysed by aldose 1-epimerase: CNX65_02655.
* beta-D-Glucose <=> beta-D-Glucose 6-phosphate. ATP + beta-D-Glucose <=> ADP + beta-D-Glucose 6-phosphate (R01600, EC 2.7.1.2). Catalysed by glucokinase: CNX65_06885, CNX65_34210, CNX65_34595.
* beta-D-Glucose <=> beta-D-Glucose 6-phosphate. Polyphosphate + beta-D-Glucose <=> Polyphosphate + beta-D-Glucose 6-phosphate (R02187, EC 2.7.1.63). Catalysed by polyphosphate glucokinase: CNX65_07490.
* alpha-D-Glucose <=> Dextrin. Dextrin + H2O <=> D-Glucose + Dextrin (R01791, EC 3.2.1.10). Catalysed by oligo-1,6-glucosidase: CNX65_15165.
* alpha-D-Glucose 6-phosphate <=> alpha-D-Glucose. Protein N(pi)-phospho-L-histidine + D-Glucose <=> Protein histidine + alpha-D-Glucose 6-phosphate (R02738, EC 2.7.1.199). Catalysed by sugar PTS system EIIA component: CNX65_26170.
* CTP <=> CMP. CTP + H2O <=> CMP + Diphosphate (R00515, EC 3.6.1.-). Catalysed by nucleoside triphosphate pyrophosphatase: CNX65_31400.
* CMP <=> Cytidine. CMP + H2O <=> Cytidine + Orthophosphate (R00511, EC 3.1.3.5). Catalysed by 5'-nucleotidase: CNX65_00720; 5'-nucleotidase: CNX65_02400; 5'/3'-nucleotidase: CNX65_24375.
* Cytidine <=> Uridine. Cytidine + H2O <=> Uridine + Ammonia (R01878, EC 3.5.4.5). Catalysed by cytidine deaminase: CNX65_31645.
* Uracil <=> Cytosine. Cytosine + H2O <=> Uracil + Ammonia (R00974, EC 3.5.4.1). Catalysed by cytosine/creatinine deaminase: CNX65_26935.
* Uracil <=> Pseudouridine 5'-phosphate. Uracil + D-Ribose 5-phosphate <=> Pseudouridine 5'-phosphate + H2O (R01055, EC 4.2.1.70). Catalysed by pseudouridylate synthase: CNX65_07435.
* CMP <=> Cytidine. ATP + Cytidine <=> ADP + CMP (R00513, EC 2.7.1.48). Catalysed by uridine kinase: CNX65_17270, CNX65_26245.
* CMP <=> Cytidine. UTP + Cytidine <=> UDP + CMP (R00516). Catalysed by uridine kinase: CNX65_17270, CNX65_26245.
* CMP <=> Cytidine. GTP + Cytidine <=> GDP + CMP (R00517, EC 2.7.1.48). Catalysed by uridine kinase: CNX65_17270, CNX65_26245.
* CMP <=> Cytidine. dATP + Cytidine <=> dADP + CMP (R01548). Catalysed by uridine kinase: CNX65_17270, CNX65_26245.
* CMP <=> Cytidine. dGTP + Cytidine <=> dGDP + CMP (R02091). Catalysed by uridine kinase: CNX65_17270, CNX65_26245.
* CMP <=> Cytidine. dCTP + Cytidine <=> dCDP + CMP (R02371). Catalysed by uridine kinase: CNX65_17270, CNX65_26245.
* CMP <=> Cytidine. dUTP + Cytidine <=> dUDP + CMP (R02372). Catalysed by uridine kinase: CNX65_17270, CNX65_26245.
* CDP <=> CMP. ATP + CMP <=> ADP + CDP (R00512, EC 2.7.4.25). Catalysed by CMP/dCMP kinase: CNX65_08020.
* dCTP <=> dUTP. dCTP + H2O <=> dUTP + Ammonia (R02325, EC 3.5.4.13). Catalysed by dCTP deaminase: CNX65_34390.

Name of this pathway: Metabolic pathways - Actinosynnema pretiosum
KEGG pathway apre01100
